Organism: Rattus norvegicus
Category: Metabolic
Propagated by homology from PW025585

## Summary
A triglyceride (TG, triacylglycerol, TAG, or triacylglyceride) is an ester derived from glycerol and three fatty acids. Triglycerides are the main constituents of body fat in humans and other animals, as well as vegetable fat. They are also present in the blood to enable the bidirectional transference of adipose fat and blood glucose from the liver, and are a major component of human skin oils. (Wikipedia) De novo biosynthesis of triglycerides is also known as the phosphatidic acid pathway, and it is mainly associated with the liver and adipose tissue. All membrane-localized enzymes are coloured dark green in the image. First, dihydroxyacetone phosphate (or glycerone phosphate) from glycolysis is used by the cytosolic enzyme glycerol-3-phosphate dehydrogenase [NAD(+)] to synthesize sn-glycerol 3-phosphate. Second, the mitochondrial outer membrane enzyme glycerol-3-phosphate acyltransferase esterifies an acyl-group to the sn-1 position of sn-glycerol 3-phosphate to form 1-acyl-sn-glycerol 3-phosphate (lysophosphatidic acid or LPA). The next three steps are localized to the endoplasmic reticulum membrane. The enzyme 1-acyl-sn-glycerol-3-phosphate acyltransferase converts LPA into phosphatidic acid (1,2-diacyl-sn-glycerol 3-phosphate) by esterifying an acyl-group to the sn-2 position of the glycerol backbone. Next, magnesium-dependent phosphatidate phosphatase catalyzes the conversion of phosphatidic acid into diacylglycerol. Last, the enzyme diacylglycerol O-acyltransferase synthesizes triacylglycerol from diacylglycerol and a fatty acyl-CoA.

## Reactions among these elements
1. Dihydroxyacetone phosphate + NADH => Glycerol 3-phosphate + NAD; enzyme: Glycerol-3-phosphate dehydrogenase [NAD(+)], cytoplasmic
2. γ-Linolenoyl-CoA + Glycerol 3-phosphate => Coenzyme A + LysoPA(18:3(6Z,9Z,12Z)/0:0); enzyme: Glycerol-3-phosphate acyltransferase (Gpat2)
3. LysoPA(18:3(6Z,9Z,12Z)/0:0) + Docosahexaenoyl-CoA => Coenzyme A + PA(18:3(6Z,9Z,12Z)/22:6(4Z,7Z,10Z,13Z,16Z,19Z)); enzyme: 1-Acyl-sn-glycerol-3-phosphate acyltransferase
4. PA(18:3(6Z,9Z,12Z)/22:6(4Z,7Z,10Z,13Z,16Z,19Z)) + Water => DG(18:3(6Z,9Z,12Z)/22:6(4Z,7Z,10Z,13Z,16Z,19Z)/0:0) + Phosphate; enzyme: Phosphatidate phosphatase
5. DG(18:3(6Z,9Z,12Z)/22:6(4Z,7Z,10Z,13Z,16Z,19Z)/0:0) + γ-Linolenoyl-CoA => TG(18:3(6Z,9Z,12Z)/22:6(4Z,7Z,10Z,13Z,16Z,19Z)/18:3(6Z,9Z,12Z)) + Coenzyme A; enzyme: Diacylglycerol O-acyltransferase

## Proteins
Glycerol-3-phosphate dehydrogenase [NAD(+)], cytoplasmic (Gpd1, Q5I0F4)

## Metabolites
Coenzyme A; DG(18:3(6Z,9Z,12Z)/22:6(4Z,7Z,10Z,13Z,16Z,19Z)/0:0); Dihydroxyacetone phosphate; Docosahexaenoyl-CoA; Glycerol 3-phosphate; Hydrogen Ion; LysoPA(18:3(6Z,9Z,12Z)/0:0); NAD; NADH; PA(18:3(6Z,9Z,12Z)/22:6(4Z,7Z,10Z,13Z,16Z,19Z)); Phosphate; TG(18:3(6Z,9Z,12Z)/22:6(4Z,7Z,10Z,13Z,16Z,19Z)/18:3(6Z,9Z,12Z)); Water; γ-Linolenoyl-CoA

Pathway: De Novo Triacylglycerol Biosynthesis TG(18:3(6Z,9Z,12Z)/22:6(4Z,7Z,10Z,13Z,16Z,19Z)/18:3(6Z,9Z,12Z)) (PW174973)